CoA synthesis in Escherichia coli P0299483 1
Subsystem of AGORA2 Escherichia coli P0299483 1, a genome-scale metabolic model of Escherichia coli P0299483 1, version 2.01. It holds 12 reactions and 10 genes.

reaction | equation | compartment | EC | gene rule | PMID
3-methyl-2-oxobutanoate hydroxymethyltransferase | 3-methyl-2-oxobutanoate + H2O + 5,10-Methylenetetrahydrofolate => 2-Dehydropantoate + 5,6,7,8-Tetrahydrofolate | cytosol | 2.1.2.11 | 1125648.3.350.peg | -
2-dehydropantoate 2-reductase | 2-Dehydropantoate + H+ + NADPH => NADP+ + (R)-Pantoate | cytosol | 1.1.1.169 | 1125648.3.637.peg | -
pantothenate synthase | beta-alanine + ATP + (R)-Pantoate => AMP + H+ + (R)-Pantothenate + Diphosphate | cytosol | 6.3.2.1 | 1125648.3.349.peg | -
Pantothenate Kinase | ATP + (R)-Pantothenate => D-4-Phosphopantothenate + ADP + H+ | cytosol | 2.7.1.33 | 1125648.3.427_7.peg | -
Phosphopantothenate-Cysteine Ligase | D-4-Phosphopantothenate + ATP + L-cysteine => N-((R)-4-Phosphopantothenoyl)-L-cysteine + AMP + H+ + Diphosphate | cytosol | 6.3.2.-, 6.3.2.5 | ECP02994831_RS21390 | -
Phosphopantothenoylcysteine Decarboxylase | N-((R)-4-Phosphopantothenoyl)-L-cysteine + H+ => CO2 + Pantetheine 4-phosphate | cytosol | 4.1.1.36 | 1125648.3.4181.peg | -
Phosphopantetheine Adenylyltransferase (Ec 2.7.7.3) | ATP + H+ + Pantetheine 4-phosphate => Dephospho-CoA + Diphosphate | cytosol | - | 1125648.3.4176_15.peg | -
Dephospho Coenzyme A Kinase | ATP + Dephospho-CoA => ADP + CoA + H+ | cytosol | 2.7.1.24 | 1125648.3.302_12.peg | -
ATP:Pantothenate 4-Phosphotransferase | ATP + pantetheine <=> ADP + H+ + Pantetheine 4-phosphate | cytosol | 2.7.1.33 | 1125648.3.427_7.peg | -
(R)-4-Phosphopantothenate:L-Cysteine Ligase Ec:6.3.2.5 | D-4-Phosphopantothenate + CTP + L-cysteine => N-((R)-4-Phosphopantothenoyl)-L-cysteine + CMP + H+ + Diphosphate | cytosol | 6.3.2.5 | 1125648.3.4181.peg | -
acyl-carrier protein synthase | apoprotein + CoA => acyl carrier protein + H+ + adenosine 3,5-bismonophosphate(4-) | cytosol | 2.7.8.7 | ECP02994831_RS15445 | -
[acyl-carrier-protein] phosphodiesterase | acyl carrier protein + H2O => apoprotein + H+ + Pantetheine 4-phosphate | cytosol | 3.1.4.14 | ECP02994831_RS03135 | -

Genes: ECP02994831_RS15445, ECP02994831_RS03135, 1125648.3.302_12.peg, 1125648.3.637.peg, 1125648.3.350.peg, 1125648.3.349.peg, 1125648.3.427_7.peg, 1125648.3.4181.peg, ECP02994831_RS21390, 1125648.3.4176_15.peg